One subsystem of Lactobacillus plantarum strain RI-514 (Tjmoutinho/Lactobacillus), a genome-scale metabolic model of Lactiplantibacillus plantarum: 109 reactions and 119 genes.
The model file names no subsystems; reactions are grouped by the subsystem or pathway that their identifiers have in BiGG, VMH, KEGG or MetaCyc, so a group may be only a fragment of its pathway.

1. hydrogenase (ubiquinone-8: 2 protons), EC 1.18.99.1
   2 H+ [cytosol] + H2 [cytosol] + Ubiquinone-8 [cytosol] -> 2 H+ [extracellular] + Ubiquinol-8 [cytosol]
   Genes: 1590_._383_._peg_._3018

2. L-methionine R-oxide transport via ABC system
   H2O [cytosol] + ATP [cytosol] + L-methionine R-oxide [extracellular] -> ADP [cytosol] + Phosphate [cytosol] + H+ [cytosol] + L-methionine R-oxide [cytosol]
   Genes: (1590_._383_._peg_._1852 or 1590_._383_._peg_._2859 or 1590_._383_._peg_._728) and (1590_._383_._peg_._1853 or 1590_._383_._peg_._2861 or 1590_._383_._peg_._729)

3. Lead (Pb+2) ABC transporter
   H2O [cytosol] + ATP [cytosol] + Pb [cytosol] -> ADP [cytosol] + Phosphate [cytosol] + H+ [cytosol] + Pb [extracellular]
   Genes: 1590_._383_._peg_._1130 or 1590_._383_._peg_._1159 or 1590_._383_._peg_._512

4. glycine transport in/out via proton symport, EC 2.A.3.1.-
   Glycine [extracellular] + H+ [extracellular] <-> Glycine [cytosol] + H+ [cytosol]
   Genes: 1590_._383_._peg_._1150 or 1590_._383_._peg_._2009 or 1590_._383_._peg_._789

5. oligopeptide-transporting ATPase, EC 3.6.3.23, 3.A.1.5.-
   H2O [cytosol] + ATP [cytosol] + L-alanylglycine [extracellular] -> ADP [cytosol] + Phosphate [cytosol] + H+ [cytosol] + L-alanylglycine [cytosol]
   Genes: 1590_._383_._peg_._2371 or 1590_._383_._peg_._2373 or 1590_._383_._peg_._2372 or (1590_._383_._peg_._2194 or 1590_._383_._peg_._2375 or 1590_._383_._peg_._2532 or 1590_._383_._peg_._2552 or 1590_._383_._peg_._2701 or 1590_._383_._peg_._2987 or 1590_._383_._peg_._2988 or 1590_._383_._peg_._952)

6. Dipeptide transport via ABC system (ala-thr), EC 3.A.1.5.-
   H2O [cytosol] + ATP [cytosol] + ala-L-Thr-L [extracellular] -> ADP [cytosol] + Phosphate [cytosol] + H+ [cytosol] + ala-L-Thr-L [cytosol]
   Genes: 1590_._383_._peg_._2371 or 1590_._383_._peg_._2373 or 1590_._383_._peg_._2372 or (1590_._383_._peg_._2194 or 1590_._383_._peg_._2375 or 1590_._383_._peg_._2532 or 1590_._383_._peg_._2552 or 1590_._383_._peg_._2701 or 1590_._383_._peg_._2987 or 1590_._383_._peg_._2988 or 1590_._383_._peg_._952)

7. Dipeptide transport via ABC system (ala-glu), EC 3.A.1.5.-
   H2O [cytosol] + ATP [cytosol] + ala-L-glu-L [extracellular] -> ADP [cytosol] + Phosphate [cytosol] + H+ [cytosol] + ala-L-glu-L [cytosol]
   Genes: 1590_._383_._peg_._2371 or 1590_._383_._peg_._2373 or 1590_._383_._peg_._2372 or (1590_._383_._peg_._2194 or 1590_._383_._peg_._2375 or 1590_._383_._peg_._2532 or 1590_._383_._peg_._2552 or 1590_._383_._peg_._2701 or 1590_._383_._peg_._2987 or 1590_._383_._peg_._2988 or 1590_._383_._peg_._952)

8. salicin transport via PEP:Pyr PTS
   Phosphoenolpyruvate [cytosol] + Salicin [extracellular] <-> Pyruvate [cytosol] + Salicin-6P [cytosol]
   Genes: (1590_._383_._peg_._1209 or 1590_._383_._peg_._1426 or 1590_._383_._peg_._2282 or 1590_._383_._peg_._2677 or 1590_._383_._peg_._2681) and (1590_._383_._peg_._1209 or 1590_._383_._peg_._2282 or 1590_._383_._peg_._2677 or 1590_._383_._peg_._2681) and (1590_._383_._peg_._2282 or 1590_._383_._peg_._2677 or 1590_._383_._peg_._2681) and 1590_._383_._peg_._2124

9. D-glucosamine transport via PEP:Pyr PTS
   Phosphoenolpyruvate [cytosol] + GLUM [extracellular] <-> Pyruvate [cytosol] + D-Glucosamine phosphate [cytosol]
   Genes: 1590_._383_._peg_._2124

10. D-fructose transport via PEP:Pyr PTS
   Phosphoenolpyruvate [cytosol] + D-Fructose [extracellular] <-> Pyruvate [cytosol] + D-fructose-1-phosphate [cytosol]
   Genes: 1590_._383_._peg_._2124 and 1590_._383_._peg_._354 and 1590_._383_._peg_._354 and 1590_._383_._peg_._354

11. mannitol transport via PEP:Pyr PTS
   Phosphoenolpyruvate [cytosol] + D-Mannitol [extracellular] <-> Pyruvate [cytosol] + D-mannitol-1-phosphate [cytosol]
   Genes: 1590_._383_._peg_._2124 and 1590_._383_._peg_._2958 and 1590_._383_._peg_._2960 and 1590_._383_._peg_._2960

12. maltose transport via PEP:Pyr PTS
   Phosphoenolpyruvate [cytosol] + Maltose [extracellular] <-> Pyruvate [cytosol] + maltose-6-phosphate [cytosol]
   Genes: 1590_._383_._peg_._2124

13. sucrose transport via PEP:Pyr PTS
   Phosphoenolpyruvate [cytosol] + Sucrose [extracellular] <-> Pyruvate [cytosol] + 6-Phosphosucrose [cytosol]
   Genes: (1590_._383_._peg_._1218 or 1590_._383_._peg_._866) and (1590_._383_._peg_._1218 or 1590_._383_._peg_._866) and 1590_._383_._peg_._2124

14. Galactitol transport via PEP:Pyr PTS
   Phosphoenolpyruvate [cytosol] + Dulcose [extracellular] <-> Pyruvate [cytosol] + Galactitol 1-phosphate [cytosol]
   Genes: (1590_._383_._peg_._2619 or 1590_._383_._peg_._2659) and 1590_._383_._peg_._2124 and 1590_._383_._peg_._2658

15. N-Acetyl-D-glucosamine transport via PEP:Pyr PTS
   Phosphoenolpyruvate [cytosol] + N-Acetyl-D-glucosamine [extracellular] <-> Pyruvate [cytosol] + N-Acetyl-D-glucosamine 6-phosphate [cytosol]
   Genes: (1590_._383_._peg_._1726 or 1590_._383_._peg_._2072) and (1590_._383_._peg_._1726 or 1590_._383_._peg_._2072) and 1590_._383_._peg_._2124

16. arbutin transport via PEP:Pyr PTS
   Phosphoenolpyruvate [cytosol] + Ursin [extracellular] <-> Pyruvate [cytosol] + Arbutin-6P [cytosol]
   Genes: (1590_._383_._peg_._1209 or 1590_._383_._peg_._1426 or 1590_._383_._peg_._2282 or 1590_._383_._peg_._2677 or 1590_._383_._peg_._2681) and (1590_._383_._peg_._1209 or 1590_._383_._peg_._2282 or 1590_._383_._peg_._2677 or 1590_._383_._peg_._2681) and (1590_._383_._peg_._2282 or 1590_._383_._peg_._2677 or 1590_._383_._peg_._2681) and 1590_._383_._peg_._2124

17. D-sorbitol transport via PEP:Pyr PTS
   Phosphoenolpyruvate [cytosol] + Sorbitol [extracellular] <-> Pyruvate [cytosol] + Sorbitol 6-phosphate [cytosol]
   Genes: 1590_._383_._peg_._2124 and 1590_._383_._peg_._2579 and 1590_._383_._peg_._2581

18. D-mannose transport via PEP:Pyr PTS
   Phosphoenolpyruvate [cytosol] + D-Mannose [extracellular] <-> Pyruvate [cytosol] + D-mannose-6-phosphate [cytosol]
   Genes: 1590_._383_._peg_._67 or ((1590_._383_._peg_._63 or 1590_._383_._peg_._64 or 1590_._383_._peg_._69) and (1590_._383_._peg_._63 or 1590_._383_._peg_._64 or 1590_._383_._peg_._69) and 1590_._383_._peg_._2124 and 1590_._383_._peg_._68)

19. D-glucose transport via PEP:Pyr PTS
   D-Glucose [extracellular] + Phosphoenolpyruvate [cytosol] <-> Pyruvate [cytosol] + D-glucose-6-phosphate [cytosol]
   Genes: 1590_._383_._peg_._2124

20. trehalose transport via PEP:Pyr PTS
   Phosphoenolpyruvate [cytosol] + TRHL [extracellular] <-> Pyruvate [cytosol] + Trehalose 6-phosphate [cytosol]
   Genes: (1590_._383_._peg_._1195 or 1590_._383_._peg_._2930 or 1590_._383_._peg_._2931) and (1590_._383_._peg_._1195 or 1590_._383_._peg_._2930 or 1590_._383_._peg_._2931) and 1590_._383_._peg_._2124

21. cellobiose transport via PEP:Pyr PTS
   Phosphoenolpyruvate [cytosol] + CELB [extracellular] <-> Pyruvate [cytosol] + cellobiose 6-phoshate [cytosol]
   Genes: ((1590_._383_._peg_._117 or 1590_._383_._peg_._1425) and (1590_._383_._peg_._1427 or 1590_._383_._peg_._1760 or 1590_._383_._peg_._2767 or 1590_._383_._peg_._2770 or 1590_._383_._peg_._2914 or 1590_._383_._peg_._2947 or 1590_._383_._peg_._2995 or 1590_._383_._peg_._446 or 1590_._383_._peg_._994)) or (1590_._383_._peg_._116 or 1590_._383_._peg_._1426 or 1590_._383_._peg_._1759)

22. Cadmium-translocating P-type ATPase, EC 3.6.3.3, 3.6.3.46, 3.A.3.-.-
   H2O [cytosol] + ATP [cytosol] + Cd2+ [cytosol] -> ADP [cytosol] + Phosphate [cytosol] + H+ [cytosol] + Cd2+ [extracellular]
   Genes: 1590_._383_._peg_._1130 or 1590_._383_._peg_._1159 or 1590_._383_._peg_._512

23. ATP phosphohydrolase (glycerol-3-phosphate-importing), EC 3.6.3.20, 7.6.2.j
   H2O [cytosol] + ATP [cytosol] + Glycerol-3-phosphate [extracellular] -> ADP [cytosol] + Phosphate [cytosol] + H+ [cytosol] + Glycerol-3-phosphate [cytosol]
   Genes: 1590_._383_._peg_._1318 or 1590_._383_._peg_._1317

24. H2Ot5
   H2O [cytosol] -> H2O [extracellular]

25. Na+/glutamate symport
   L-Glutamate [extracellular] + Na+ [extracellular] <-> L-Glutamate [cytosol] + Na+ [cytosol]
   Genes: 1590_._383_._peg_._1275

26. L-arabinose transport via proton symport
   H+ [extracellular] + L-Arabinose [extracellular] <-> H+ [cytosol] + L-Arabinose [cytosol]
   Genes: 1590_._383_._peg_._2649

27. oligopeptide-transporting ATPase, EC 3.6.3.23, 3.A.1.5.-
   H2O [cytosol] + ATP [cytosol] + Cys-Gly [extracellular] -> ADP [cytosol] + Phosphate [cytosol] + H+ [cytosol] + Cys-Gly [cytosol]
   Genes: 1590_._383_._peg_._2371 or 1590_._383_._peg_._2373 or 1590_._383_._peg_._2372 or (1590_._383_._peg_._2194 or 1590_._383_._peg_._2375 or 1590_._383_._peg_._2532 or 1590_._383_._peg_._2552 or 1590_._383_._peg_._2701 or 1590_._383_._peg_._2987 or 1590_._383_._peg_._2988 or 1590_._383_._peg_._952)

28. D-gluconate transport via proton symport, reversible
   H+ [extracellular] + GLCN [extracellular] <-> H+ [cytosol] + GLCN [cytosol]
   Genes: 1590_._383_._peg_._1174

29. Ammonia transport via diffusion
   NH3 [extracellular] <-> NH3 [cytosol]
   Genes: 1590_._383_._peg_._2850

30. iron (II) transport via ABC system
   H2O [cytosol] + ATP [cytosol] + Fe2+ [extracellular] -> ADP [cytosol] + Phosphate [cytosol] + H+ [cytosol] + Fe2+ [cytosol]
   Genes: 1590_._383_._peg_._2431

31. oligopeptide-transporting ATPase, EC 3.6.3.23, 3.A.1.5.-
   H2O [cytosol] + ATP [cytosol] + Gly-Met [extracellular] -> ADP [cytosol] + Phosphate [cytosol] + H+ [cytosol] + Gly-Met [cytosol]
   Genes: 1590_._383_._peg_._2371 or 1590_._383_._peg_._2373 or 1590_._383_._peg_._2372 or (1590_._383_._peg_._2194 or 1590_._383_._peg_._2375 or 1590_._383_._peg_._2532 or 1590_._383_._peg_._2552 or 1590_._383_._peg_._2701 or 1590_._383_._peg_._2987 or 1590_._383_._peg_._2988 or 1590_._383_._peg_._952)

32. phosphate-transporting ATPase, EC 3.6.3.27, 3.A.1.7.-, 7.3.2.1
   H2O [cytosol] + ATP [cytosol] + Phosphate [extracellular] <-> ADP [cytosol] + 2 Phosphate [cytosol] + H+ [cytosol]
   Genes: (1590_._383_._peg_._1792 or 1590_._383_._peg_._1802) and (1590_._383_._peg_._1805 or 1590_._383_._peg_._1806) and 1590_._383_._peg_._1803 and 1590_._383_._peg_._1804

33. nonpolar-amino-acid-transporting ATPase, EC 3.6.3.22
   H2O [cytosol] + ATP [cytosol] + L-Methionine [extracellular] -> ADP [cytosol] + Phosphate [cytosol] + L-Methionine [cytosol] + H+ [cytosol]
   Genes: (1590_._383_._peg_._1852 or 1590_._383_._peg_._2859 or 1590_._383_._peg_._728) and (1590_._383_._peg_._1853 or 1590_._383_._peg_._2861 or 1590_._383_._peg_._729)

34. cytochrome oxidase bo3 (ubiquinol-8: 2.5 protons)
   0.5 O2 [cytosol] + 2.5 H+ [cytosol] + Ubiquinol-8 [cytosol] -> H2O [cytosol] + 2.5 H+ [extracellular] + Ubiquinone-8 [cytosol]
   Genes: 1590_._383_._peg_._3017 and 1590_._383_._peg_._3018

35. Choline ABC transport
   H2O [cytosol] + ATP [cytosol] + Choline sulfate [extracellular] -> ADP [cytosol] + Phosphate [cytosol] + H+ [cytosol] + Choline sulfate [cytosol]
   Genes: 1590_._383_._peg_._606

36. zinc transport via ABC system, EC 3.A.1.15.-, 7.2.2.s
   H2O [cytosol] + ATP [cytosol] + Zn2+ [extracellular] -> ADP [cytosol] + Phosphate [cytosol] + Zn2+ [cytosol] + H+ [cytosol]
   Genes: 1590_._383_._peg_._2745

37. choline transport via ABC system
   H2O [cytosol] + ATP [cytosol] + Choline [extracellular] -> ADP [cytosol] + Phosphate [cytosol] + H+ [cytosol] + Choline [cytosol]
   Genes: 1590_._383_._peg_._606

38. oligopeptide-transporting ATPase, EC 3.6.3.23, 3.A.1.5.-
   H2O [cytosol] + ATP [cytosol] + ala-L-asp-L [extracellular] -> ADP [cytosol] + Phosphate [cytosol] + H+ [cytosol] + ala-L-asp-L [cytosol]
   Genes: 1590_._383_._peg_._2371 or 1590_._383_._peg_._2373 or 1590_._383_._peg_._2372 or (1590_._383_._peg_._2194 or 1590_._383_._peg_._2375 or 1590_._383_._peg_._2532 or 1590_._383_._peg_._2552 or 1590_._383_._peg_._2701 or 1590_._383_._peg_._2987 or 1590_._383_._peg_._2988 or 1590_._383_._peg_._952)

39. Gly-Phe ABC transporters, EC 3.A.1.5.-
   H2O [cytosol] + ATP [cytosol] + Gly-Phe [extracellular] -> ADP [cytosol] + Phosphate [cytosol] + H+ [cytosol] + Gly-Phe [cytosol]
   Genes: 1590_._383_._peg_._2371 or 1590_._383_._peg_._2373 or 1590_._383_._peg_._2372 or (1590_._383_._peg_._2194 or 1590_._383_._peg_._2375 or 1590_._383_._peg_._2532 or 1590_._383_._peg_._2552 or 1590_._383_._peg_._2701 or 1590_._383_._peg_._2987 or 1590_._383_._peg_._2988 or 1590_._383_._peg_._952)

40. D-serine transport via proton symport, EC 2.A.3.1.-
   H+ [extracellular] + D-Serine [extracellular] <-> H+ [cytosol] + D-Serine [cytosol]
   Genes: 1590_._383_._peg_._1150 or 1590_._383_._peg_._2009 or 1590_._383_._peg_._789

41. SERt2, EC 2.A.42.-.-
   L-Serine [extracellular] + H+ [extracellular] <-> L-Serine [cytosol] + H+ [cytosol]
   Genes: (1590_._383_._peg_._1150 or 1590_._383_._peg_._2009 or 1590_._383_._peg_._789) or 1590_._383_._peg_._2729

42. D-xylose transport in via proton symport
   H+ [extracellular] + Xylose [extracellular] <-> H+ [cytosol] + Xylose [cytosol]
   Genes: 1590_._383_._peg_._2649 or (1590_._383_._peg_._1924 or 1590_._383_._peg_._2870)

43. ferrichrome transport via ABC system
   H2O [cytosol] + ATP [cytosol] + Ferrichrome [extracellular] -> ADP [cytosol] + Phosphate [cytosol] + H+ [cytosol] + Ferrichrome [cytosol]
   Genes: 1590_._383_._peg_._469

44. D-methionine transport via ABC system, EC 7.4.2.j
   H2O [cytosol] + ATP [cytosol] + D-Methionine [extracellular] -> ADP [cytosol] + Phosphate [cytosol] + H+ [cytosol] + D-Methionine [cytosol]
   Genes: (1590_._383_._peg_._1852 or 1590_._383_._peg_._2859 or 1590_._383_._peg_._728) and (1590_._383_._peg_._1853 or 1590_._383_._peg_._2861 or 1590_._383_._peg_._729)

45. Butyro-betaine ABC transport
   H2O [cytosol] + ATP [cytosol] + Butyro-betaine [extracellular] -> ADP [cytosol] + Phosphate [cytosol] + H+ [cytosol] + Butyro-betaine [cytosol]
   Genes: 1590_._383_._peg_._2833 and 1590_._383_._peg_._2834 and 1590_._383_._peg_._2834

46. Gly-Cys ABC transporters, EC 3.A.1.5.-
   H2O [cytosol] + ATP [cytosol] + Gly-Cys [extracellular] -> ADP [cytosol] + Phosphate [cytosol] + H+ [cytosol] + Gly-Cys [cytosol]
   Genes: 1590_._383_._peg_._2371 or 1590_._383_._peg_._2373 or 1590_._383_._peg_._2372 or (1590_._383_._peg_._2194 or 1590_._383_._peg_._2375 or 1590_._383_._peg_._2532 or 1590_._383_._peg_._2552 or 1590_._383_._peg_._2701 or 1590_._383_._peg_._2987 or 1590_._383_._peg_._2988 or 1590_._383_._peg_._952)

47. Xanthine ion-coupled transport, EC 2.A.40.-.-
   H+ [extracellular] + XAN [extracellular] <-> H+ [cytosol] + XAN [cytosol]
   Genes: 1590_._383_._peg_._2143

48. oligopeptide-transporting ATPase, EC 3.6.3.23, 3.A.1.5.-
   H2O [cytosol] + ATP [cytosol] + Gly-Gln [extracellular] -> ADP [cytosol] + Phosphate [cytosol] + H+ [cytosol] + Gly-Gln [cytosol]
   Genes: 1590_._383_._peg_._2371 or 1590_._383_._peg_._2373 or 1590_._383_._peg_._2372 or (1590_._383_._peg_._2194 or 1590_._383_._peg_._2375 or 1590_._383_._peg_._2532 or 1590_._383_._peg_._2552 or 1590_._383_._peg_._2701 or 1590_._383_._peg_._2987 or 1590_._383_._peg_._2988 or 1590_._383_._peg_._952)

49. allantoin transport in via proton symport
   H+ [extracellular] + Allantoin [extracellular] <-> H+ [cytosol] + Allantoin [cytosol]
   Genes: 1590_._383_._peg_._1122

50. riboflavin transport in via proton symport
   H+ [extracellular] + Riboflavin [extracellular] <-> H+ [cytosol] + Riboflavin [cytosol]
   Genes: 1590_._383_._peg_._850

51. D-alanine transport via proton symport, EC 2.A.3.1.-
   H+ [extracellular] + D-Alanine [extracellular] <-> H+ [cytosol] + D-Alanine [cytosol]
   Genes: (1590_._383_._peg_._1150 or 1590_._383_._peg_._2009 or 1590_._383_._peg_._789) or (1590_._383_._peg_._1150 or 1590_._383_._peg_._2009 or 1590_._383_._peg_._789)

52. D-galactose transport in via proton symport
   H+ [extracellular] + Galactose [extracellular] <-> H+ [cytosol] + Galactose [cytosol]
   Genes: 1590_._383_._peg_._2649

53. cytosine transport in via proton symport
   H+ [extracellular] + Cytosine [extracellular] <-> H+ [cytosol] + Cytosine [cytosol]
   Genes: 1590_._383_._peg_._1122

54. Na+/malate symporter
   L-Malate [extracellular] + Na+ [extracellular] <-> L-Malate [cytosol] + Na+ [cytosol]
   Genes: 1590_._383_._peg_._2502 or 1590_._383_._peg_._3042

55. Maltose permease MAL31, EC 2.A.56.-.-
   H+ [extracellular] + L-Malate [extracellular] <-> H+ [cytosol] + L-Malate [cytosol]
   Genes: 1590_._383_._peg_._2502 or 1590_._383_._peg_._3042

56. Thiamine transporter
   H+ [extracellular] + Thiamin [extracellular] <-> H+ [cytosol] + Thiamin [cytosol]
   Genes: 1590_._383_._peg_._1122

57. L-lactate reversible transport via proton symport
   H+ [extracellular] + L-Lactate [extracellular] <-> H+ [cytosol] + L-Lactate [cytosol]
   Genes: 1590_._383_._peg_._792

58. L-lysine reversible transport via proton symport
   L-Lysine [extracellular] + H+ [extracellular] <-> L-Lysine [cytosol] + H+ [cytosol]
   Genes: 1590_._383_._peg_._3116

59. Glycine betaine transport via ABC system, EC 3.A.1.12.-
   H2O [cytosol] + ATP [cytosol] + BET [extracellular] -> ADP [cytosol] + Phosphate [cytosol] + H+ [cytosol] + BET [cytosol]
   Genes: (1590_._383_._peg_._2833 and 1590_._383_._peg_._2834 and 1590_._383_._peg_._2834) or 1590_._383_._peg_._2833

60. Gly-Try ABC transporters, EC 3.A.1.5.-
   H2O [cytosol] + ATP [cytosol] + Gly-Tyr [extracellular] -> ADP [cytosol] + Phosphate [cytosol] + H+ [cytosol] + Gly-Tyr [cytosol]
   Genes: 1590_._383_._peg_._2371 or 1590_._383_._peg_._2373 or 1590_._383_._peg_._2372 or (1590_._383_._peg_._2194 or 1590_._383_._peg_._2375 or 1590_._383_._peg_._2532 or 1590_._383_._peg_._2552 or 1590_._383_._peg_._2701 or 1590_._383_._peg_._2987 or 1590_._383_._peg_._2988 or 1590_._383_._peg_._952)

61. ATP phosphohydrolase (ferric-ion-transporting), EC 3.6.3.30, 7.2.2.e
   H2O [cytosol] + ATP [cytosol] + fe3 [extracellular] -> ADP [cytosol] + Phosphate [cytosol] + H+ [cytosol] + fe3 [cytosol]

62. Proton sodium antiport
   H+ [cytosol] + Na+ [extracellular] <-> H+ [extracellular] + Na+ [cytosol]
   Genes: (1590_._383_._peg_._1282 or 1590_._383_._peg_._2800) or (1590_._383_._peg_._1974 or 1590_._383_._peg_._1986 or 1590_._383_._peg_._2222 or 1590_._383_._peg_._2298) or (1590_._383_._peg_._1974 or 1590_._383_._peg_._1986 or 1590_._383_._peg_._2222 or 1590_._383_._peg_._2298)

63. Nitrate reductase (Menaquinol-8)
   2 H+ [cytosol] + Nitrate [cytosol] + Menaquinol 8 [cytosol] <-> H2O [cytosol] + 2 H+ [extracellular] + Nitrite [cytosol] + Menaquinone 8 [cytosol]
   Genes: 1590_._383_._peg_._1578 and 1590_._383_._peg_._1579 and 1590_._383_._peg_._1580 and 1590_._383_._peg_._1581

64. manganese transport in via proton symport, EC 2.A.55.-.-
   Mn2+ [extracellular] + H+ [extracellular] -> Mn2+ [cytosol] + H+ [cytosol]
   Genes: 1590_._383_._peg_._1292 or 1590_._383_._peg_._1745 or 1590_._383_._peg_._2924

65. cobalt transport in/out via permease (no H+)
   Co2+ [cytosol] <-> Co2+ [extracellular]
   Genes: 1590_._383_._peg_._1053

66. Nitrate reductase (Ubiquinol-8), EC 1.7.99.4
   2 H+ [cytosol] + Nitrate [cytosol] + Ubiquinol-8 [cytosol] -> H2O [cytosol] + 2 H+ [extracellular] + Nitrite [cytosol] + Ubiquinone-8 [cytosol]
   Genes: 1590_._383_._peg_._1578 and 1590_._383_._peg_._1579 and 1590_._383_._peg_._1580 and 1590_._383_._peg_._1581

67. arsenobetaine transport in via ABC system
   H2O [cytosol] + ATP [cytosol] + ARSENOBETAINE [extracellular] -> ADP [cytosol] + Phosphate [cytosol] + H+ [cytosol] + ARSENOBETAINE [cytosol]
   Genes: 1590_._383_._peg_._2833 and 1590_._383_._peg_._2834 and 1590_._383_._peg_._2834

68. L-methionine S-oxide transport via ABC system
   H2O [cytosol] + ATP [cytosol] + L-Methionine S-oxide [extracellular] -> ADP [cytosol] + Phosphate [cytosol] + H+ [cytosol] + L-Methionine S-oxide [cytosol]
   Genes: (1590_._383_._peg_._1852 or 1590_._383_._peg_._2859 or 1590_._383_._peg_._728) and (1590_._383_._peg_._1853 or 1590_._383_._peg_._2861 or 1590_._383_._peg_._729)

69. Transport of a-ketoglutarate, extracellular, EC 2.A.1.6.-
   2-Oxoglutarate [extracellular] + H+ [extracellular] <-> 2-Oxoglutarate [cytosol] + H+ [cytosol]
   Genes: 1590_._383_._peg_._2502 or 1590_._383_._peg_._3042

70. Mercury (Hg+2) ABC transporter
   H2O [cytosol] + ATP [cytosol] + Hg2+ [cytosol] -> ADP [cytosol] + Phosphate [cytosol] + H+ [cytosol] + Hg2+ [extracellular]
   Genes: 1590_._383_._peg_._1130 or 1590_._383_._peg_._1159 or 1590_._383_._peg_._512

71. oligopeptide-transporting ATPase, EC 3.6.3.23, 3.A.1.5.-
   H2O [cytosol] + ATP [cytosol] + Ala-Leu [extracellular] -> ADP [cytosol] + Phosphate [cytosol] + H+ [cytosol] + Ala-Leu [cytosol]
   Genes: 1590_._383_._peg_._2371 or 1590_._383_._peg_._2373 or 1590_._383_._peg_._2372 or (1590_._383_._peg_._2194 or 1590_._383_._peg_._2375 or 1590_._383_._peg_._2532 or 1590_._383_._peg_._2552 or 1590_._383_._peg_._2701 or 1590_._383_._peg_._2987 or 1590_._383_._peg_._2988 or 1590_._383_._peg_._952)

72. oligopeptide-transporting ATPase, EC 3.6.3.23
   H2O [cytosol] + ATP [cytosol] + gly-asp-L [extracellular] -> ADP [cytosol] + Phosphate [cytosol] + H+ [cytosol] + gly-asp-L [cytosol]
   Genes: 1590_._383_._peg_._2371 or 1590_._383_._peg_._2373 or 1590_._383_._peg_._2372 or (1590_._383_._peg_._2194 or 1590_._383_._peg_._2375 or 1590_._383_._peg_._2532 or 1590_._383_._peg_._2552 or 1590_._383_._peg_._2701 or 1590_._383_._peg_._2987 or 1590_._383_._peg_._2988 or 1590_._383_._peg_._952)

73. Citrate transport via succinate antiport
   Succinate [cytosol] + Citrate [extracellular] <-> Succinate [extracellular] + Citrate [cytosol]
   Genes: 1590_._383_._peg_._3054

74. cytochrome oxidase bd (menaquinol-8: 2 protons)
   0.5 O2 [cytosol] + 2 H+ [cytosol] + Menaquinol 8 [cytosol] -> H2O [cytosol] + 2 H+ [extracellular] + Menaquinone 8 [cytosol]
   Genes: 1590_._383_._peg_._3018 or 1590_._383_._peg_._3017

75. monosaccharide-transporting ATPase, EC 3.6.3.17
   H2O [cytosol] + ATP [cytosol] + D-Ribose [extracellular] -> ADP [cytosol] + Phosphate [cytosol] + H+ [cytosol] + D-Ribose [cytosol]
   Genes: 1590_._383_._peg_._2575

76. Hypoxanthine ion-coupled transport
   H+ [extracellular] + HYXN [extracellular] <-> H+ [cytosol] + HYXN [cytosol]
   Genes: 1590_._383_._peg_._2141 or 1590_._383_._peg_._2252

77. Crotono-betaine ABC transport
   H2O [cytosol] + ATP [cytosol] + crotonobetaine [extracellular] -> ADP [cytosol] + Phosphate [cytosol] + H+ [cytosol] + crotonobetaine [cytosol]
   Genes: 1590_._383_._peg_._2833 and 1590_._383_._peg_._2834 and 1590_._383_._peg_._2834

78. Dipeptide transport via ABC system (gly-pro-L), EC 3.A.1.5.-
   H2O [cytosol] + ATP [cytosol] + gly-pro-L [extracellular] -> ADP [cytosol] + Phosphate [cytosol] + H+ [cytosol] + gly-pro-L [cytosol]
   Genes: 1590_._383_._peg_._2371 or 1590_._383_._peg_._2373 or 1590_._383_._peg_._2372 or (1590_._383_._peg_._2194 or 1590_._383_._peg_._2375 or 1590_._383_._peg_._2532 or 1590_._383_._peg_._2552 or 1590_._383_._peg_._2701 or 1590_._383_._peg_._2987 or 1590_._383_._peg_._2988 or 1590_._383_._peg_._952)

79. Gly-Leu ABC transporters, EC 3.A.1.5.-
   H2O [cytosol] + ATP [cytosol] + Gly-Leu [extracellular] -> ADP [cytosol] + Phosphate [cytosol] + H+ [cytosol] + Gly-Leu [cytosol]
   Genes: 1590_._383_._peg_._2371 or 1590_._383_._peg_._2373 or 1590_._383_._peg_._2372 or (1590_._383_._peg_._2194 or 1590_._383_._peg_._2375 or 1590_._383_._peg_._2532 or 1590_._383_._peg_._2552 or 1590_._383_._peg_._2701 or 1590_._383_._peg_._2987 or 1590_._383_._peg_._2988 or 1590_._383_._peg_._952)

80. Biotin ABC transporter
   H2O [cytosol] + ATP [cytosol] + BIOT [extracellular] -> ADP [cytosol] + Phosphate [cytosol] + H+ [cytosol] + BIOT [cytosol]
   Genes: 1590_._383_._peg_._2865

81. ABC-type manganese permease complex, EC 3.6.3.35, 3.A.1.15.-, 7.2.2.c
   H2O [cytosol] + ATP [cytosol] + Mn2+ [extracellular] -> ADP [cytosol] + Phosphate [cytosol] + Mn2+ [cytosol] + H+ [cytosol]
   Genes: 1590_._383_._peg_._3046 and 1590_._383_._peg_._3047 and 1590_._383_._peg_._3048

82. O2 transport via diffusion
   O2 [extracellular] <-> O2 [cytosol]

83. Dipeptide transport via ABC system (gly-glu)
   H2O [cytosol] + ATP [cytosol] + gly-glu-L [extracellular] -> ADP [cytosol] + Phosphate [cytosol] + H+ [cytosol] + gly-glu-L [cytosol]
   Genes: 1590_._383_._peg_._2371 or 1590_._383_._peg_._2373 or 1590_._383_._peg_._2372 or (1590_._383_._peg_._2194 or 1590_._383_._peg_._2375 or 1590_._383_._peg_._2532 or 1590_._383_._peg_._2552 or 1590_._383_._peg_._2701 or 1590_._383_._peg_._2987 or 1590_._383_._peg_._2988 or 1590_._383_._peg_._952)

84. oligopeptide-transporting ATPase, EC 3.6.3.23, 3.A.1.5.-
   H2O [cytosol] + ATP [cytosol] + Ala-Gln [extracellular] -> ADP [cytosol] + Phosphate [cytosol] + H+ [cytosol] + Ala-Gln [cytosol]
   Genes: 1590_._383_._peg_._2371 or 1590_._383_._peg_._2373 or 1590_._383_._peg_._2372 or (1590_._383_._peg_._2194 or 1590_._383_._peg_._2375 or 1590_._383_._peg_._2532 or 1590_._383_._peg_._2552 or 1590_._383_._peg_._2701 or 1590_._383_._peg_._2987 or 1590_._383_._peg_._2988 or 1590_._383_._peg_._952)

85. Uracil permease, EC 2.A.40.-.-
   H+ [extracellular] + Uracil [extracellular] <-> H+ [cytosol] + Uracil [cytosol]
   Genes: 1590_._383_._peg_._1122 or 1590_._383_._peg_._1835

86. ATP phosphohydrolase (polar-amino-acid-importing), EC 3.6.3.21, 7.4.2.1
   H2O [cytosol] + ATP [cytosol] + L-Glutamine [extracellular] -> ADP [cytosol] + Phosphate [cytosol] + L-Glutamine [cytosol] + H+ [cytosol]
   Genes: 1590_._383_._peg_._2276

87. Dipeptide transport via ABC system (met-ala), EC 3.A.1.5.-
   H2O [cytosol] + ATP [cytosol] + met-L-ala-L [extracellular] -> ADP [cytosol] + Phosphate [cytosol] + H+ [cytosol] + met-L-ala-L [cytosol]
   Genes: 1590_._383_._peg_._2371 or 1590_._383_._peg_._2373 or 1590_._383_._peg_._2372 or (1590_._383_._peg_._2194 or 1590_._383_._peg_._2375 or 1590_._383_._peg_._2532 or 1590_._383_._peg_._2552 or 1590_._383_._peg_._2701 or 1590_._383_._peg_._2987 or 1590_._383_._peg_._2988 or 1590_._383_._peg_._952)

88. Dipeptide transport via ABC system (gly-asn), EC 3.A.1.5.-
   H2O [cytosol] + ATP [cytosol] + gly-asn-L [extracellular] -> ADP [cytosol] + Phosphate [cytosol] + H+ [cytosol] + gly-asn-L [cytosol]
   Genes: 1590_._383_._peg_._2371 or 1590_._383_._peg_._2373 or 1590_._383_._peg_._2372 or (1590_._383_._peg_._2194 or 1590_._383_._peg_._2375 or 1590_._383_._peg_._2532 or 1590_._383_._peg_._2552 or 1590_._383_._peg_._2701 or 1590_._383_._peg_._2987 or 1590_._383_._peg_._2988 or 1590_._383_._peg_._952)

89. Potassium uptake, EC 1.A.1.-.-
   K+ [extracellular] <-> K+ [cytosol]
   Genes: 1590_._383_._peg_._2028

90. oligopeptide-transporting ATPase, EC 3.6.3.23, 3.A.1.5.-
   H2O [cytosol] + ATP [cytosol] + Ala-His [extracellular] -> ADP [cytosol] + Phosphate [cytosol] + H+ [cytosol] + Ala-His [cytosol]
   Genes: 1590_._383_._peg_._2371 or 1590_._383_._peg_._2373 or 1590_._383_._peg_._2372 or (1590_._383_._peg_._2194 or 1590_._383_._peg_._2375 or 1590_._383_._peg_._2532 or 1590_._383_._peg_._2552 or 1590_._383_._peg_._2701 or 1590_._383_._peg_._2987 or 1590_._383_._peg_._2988 or 1590_._383_._peg_._952)

91. thiamine transport via ABC system, EC 7.6.2.p
   H2O [cytosol] + ATP [cytosol] + Thiamin [extracellular] -> ADP [cytosol] + Phosphate [cytosol] + H+ [cytosol] + Thiamin [cytosol]
   Genes: 1590_._383_._peg_._2972 and 1590_._383_._peg_._2973

92. CO2 transporter via diffusion
   CO2 [extracellular] <-> CO2 [cytosol]

93. sulfate transport in via proton symport, EC 2.A.53.-.-
   Sulfate [extracellular] + H+ [extracellular] -> Sulfate [cytosol] + H+ [cytosol]

94. Menaquinone transport
   Menaquinone 7 [extracellular] -> Menaquinone 7 [cytosol]

95. chlorideion transport out via diffusion
   Cl- [extracellular] -> Cl- [cytosol]

96. Pantothenate sodium symporter
   PAN [extracellular] + Na+ [extracellular] -> PAN [cytosol] + Na+ [cytosol]

97. L-valine transport in via proton symport
   H+ [extracellular] + L-Valine [extracellular] -> H+ [cytosol] + L-Valine [cytosol]

98. folate transport via proton simport
   H+ [extracellular] + Folate [extracellular] -> H+ [cytosol] + Folate [cytosol]

99. ATP-dependent permease AUS1
   Lanosterol [extracellular] -> Lanosterol [cytosol]

100. Branched chain amino acid:H+ symporter (Isoleucine)
   H+ [extracellular] + L-Isoleucine [extracellular] -> H+ [cytosol] + L-Isoleucine [cytosol]

101. Octadecanoate transport via proton symport
   H+ [extracellular] + ocdca [extracellular] -> H+ [cytosol] + ocdca [cytosol]

102. calcium transport in/out via proton antiporter, EC 2.A.19.-.-
   Ca2+ [extracellular] + H+ [cytosol] -> Ca2+ [cytosol] + H+ [extracellular]

103. NMN permease
   Nicotinamide ribonucleotide [extracellular] -> Nicotinamide ribonucleotide [cytosol]

104. Heme transport via ABC system
   H2O [cytosol] + ATP [cytosol] + Heme [extracellular] -> ADP [cytosol] + Phosphate [cytosol] + Heme [cytosol] + H+ [cytosol]

105. spermidine transport via ABC system, EC 3.6.3.31
   H2O [cytosol] + ATP [cytosol] + Spermidine [extracellular] -> ADP [cytosol] + Phosphate [cytosol] + H+ [cytosol] + Spermidine [cytosol]

106. Copper transport via ABC system
   H2O [cytosol] + ATP [cytosol] + Cu2+ [extracellular] -> ADP [cytosol] + Phosphate [cytosol] + Cu2+ [cytosol] + H+ [cytosol]
   Genes: 1590_._383_._peg_._1130 or 1590_._383_._peg_._1159 or 1590_._383_._peg_._512

107. Copper-transporting ATPase, EC 3.6.3.-, 3.6.3.4, 3.A.3.-.-
   H2O [cytosol] + ATP [cytosol] + Cu2+ [cytosol] -> ADP [cytosol] + Phosphate [cytosol] + Cu2+ [extracellular] + H+ [cytosol]
   Genes: 1590_._383_._peg_._1130 or 1590_._383_._peg_._1159 or 1590_._383_._peg_._512

108. Mg2+-importing ATPase, EC 3.6.3.2, 7.2.2.m
   H2O [cytosol] + ATP [cytosol] + Mg [extracellular] -> ADP [cytosol] + Phosphate [cytosol] + H+ [cytosol] + Mg [cytosol]

109. magnesium transport in/out via permease (no H+), EC 1.A.35.-.-
   Mg [cytosol] <-> Mg [extracellular]
   Genes: 1590_._383_._peg_._1053

Genes: 1590_._383_._peg_._3018, 1590_._383_._peg_._1852, 1590_._383_._peg_._2859, 1590_._383_._peg_._728, 1590_._383_._peg_._1853, 1590_._383_._peg_._2861, 1590_._383_._peg_._729, 1590_._383_._peg_._1130, 1590_._383_._peg_._1159, 1590_._383_._peg_._512, 1590_._383_._peg_._1150, 1590_._383_._peg_._2009, 1590_._383_._peg_._789, 1590_._383_._peg_._2371, 1590_._383_._peg_._2373, 1590_._383_._peg_._2372, 1590_._383_._peg_._2194, 1590_._383_._peg_._2375, 1590_._383_._peg_._2532, 1590_._383_._peg_._2552, 1590_._383_._peg_._2701, 1590_._383_._peg_._2987, 1590_._383_._peg_._2988, 1590_._383_._peg_._952, 1590_._383_._peg_._1209, 1590_._383_._peg_._1426, 1590_._383_._peg_._2282, 1590_._383_._peg_._2677, 1590_._383_._peg_._2681, 1590_._383_._peg_._2124, 1590_._383_._peg_._354, 1590_._383_._peg_._1318, 1590_._383_._peg_._1317, 1590_._383_._peg_._1275, 1590_._383_._peg_._2649, 1590_._383_._peg_._2958, 1590_._383_._peg_._2960, 1590_._383_._peg_._1174, 1590_._383_._peg_._2850, 1590_._383_._peg_._2431, 1590_._383_._peg_._1792, 1590_._383_._peg_._1802, 1590_._383_._peg_._1805, 1590_._383_._peg_._1806, 1590_._383_._peg_._1803, 1590_._383_._peg_._1804, 1590_._383_._peg_._3017, 1590_._383_._peg_._606, 1590_._383_._peg_._2745, 1590_._383_._peg_._1218, 1590_._383_._peg_._866, 1590_._383_._peg_._2619, 1590_._383_._peg_._2659, 1590_._383_._peg_._2658, 1590_._383_._peg_._2729, 1590_._383_._peg_._1924, 1590_._383_._peg_._2870, 1590_._383_._peg_._469, 1590_._383_._peg_._1726, 1590_._383_._peg_._2072, 1590_._383_._peg_._2833, 1590_._383_._peg_._2834, 1590_._383_._peg_._2143, 1590_._383_._peg_._1122, 1590_._383_._peg_._850, 1590_._383_._peg_._2579, 1590_._383_._peg_._2581, 1590_._383_._peg_._2502, 1590_._383_._peg_._3042, 1590_._383_._peg_._67, 1590_._383_._peg_._63, 1590_._383_._peg_._64, 1590_._383_._peg_._69, 1590_._383_._peg_._68, 1590_._383_._peg_._792, 1590_._383_._peg_._3116, 1590_._383_._peg_._1282, 1590_._383_._peg_._2800, 1590_._383_._peg_._1974, 1590_._383_._peg_._1986, 1590_._383_._peg_._2222, 1590_._383_._peg_._2298, 1590_._383_._peg_._1578, 1590_._383_._peg_._1579, 1590_._383_._peg_._1580, 1590_._383_._peg_._1581, 1590_._383_._peg_._1292, 1590_._383_._peg_._1745, 1590_._383_._peg_._2924, 1590_._383_._peg_._1053, 1590_._383_._peg_._3054, 1590_._383_._peg_._1195, 1590_._383_._peg_._2930, 1590_._383_._peg_._2931, 1590_._383_._peg_._2575, 1590_._383_._peg_._2141, 1590_._383_._peg_._2252, 1590_._383_._peg_._2865, 1590_._383_._peg_._3046, 1590_._383_._peg_._3047, 1590_._383_._peg_._3048, 1590_._383_._peg_._1835, 1590_._383_._peg_._2276, 1590_._383_._peg_._2028, 1590_._383_._peg_._2972, 1590_._383_._peg_._2973, 1590_._383_._peg_._117, 1590_._383_._peg_._1425, 1590_._383_._peg_._1427, 1590_._383_._peg_._1760, 1590_._383_._peg_._2767, 1590_._383_._peg_._2770, 1590_._383_._peg_._2914, 1590_._383_._peg_._2947, 1590_._383_._peg_._2995, 1590_._383_._peg_._446, 1590_._383_._peg_._994, 1590_._383_._peg_._116, 1590_._383_._peg_._1759

Subsystem: Transport